Arginine and proline metabolism in Staphylococcus aureus M1556
Subsystem of AGORA2 Staphylococcus aureus M1556, a genome-scale metabolic model of Staphylococcus aureus M1556, version 2.01. It holds 26 reactions and 26 genes.

1. 5-deoxyadenosine nuclosidase (5DOAN)
   5-Deoxyadenosine + H2O => 5-deoxyribose + Adenine  (cytosol)

2. acetylornithine transaminase (ACOTA), EC 2.6.1.11
   N(2)-acetyl-L-ornithine + 2-Oxoglutarate <=> 2-acetamido-5-oxopentanoate + L-glutamate  (cytosol)
   Genes: 1158503.3.132_7.peg

3. ornithine transacetylase (ORNTAC), EC 2.3.1.35
   N(2)-acetyl-L-ornithine + L-glutamate <=> N-acetyl-L-glutamate(2-) + Ornithine  (cytosol)
   Genes: 1158503.3.1949_17.peg

4. acetylglutamate kinase (ACGK), EC 2.7.2.8
   N-acetyl-L-glutamate(2-) + ATP => N-acetyl-L-gamma-glutamyl phosphate(3-) + ADP  (cytosol)
   Genes: 1158503.3.131_19_1.peg

5. ornithine transaminase (ORNTA), EC 2.6.1.13
   2-Oxoglutarate + Ornithine => L-Glutamate 5-semialdehyde + L-glutamate  (cytosol)
   Genes: UEM_RS04735

6. Adenosylmethionine Decarboxylase (ADMDC), EC 4.1.1.50
   S-Adenosyl-L-methionine + H+ => S-Adenosylmethioninamine + CO2  (cytosol)

7. allophanate hydrolase (ALPHNH), EC 3.5.1.54
   Allophanate + H2O + 3 H+ => 2 CO2 + 2 Ammonium  (cytosol)
   Genes: (UEM_RS11485 or UEM_RS07280) and (UEM_RS11490 or UEM_RS07275)

8. amidase (AMID), EC 3.5.1.4
   4-Guanidinobutanamide + H2O => 4-Guanidinobutanoate + Ammonium  (cytosol)
   Genes: UEM_RS13915

9. amidase (AMID2), EC 3.5.1.4
   H2O + 2-Phenylacetamide => Ammonium + phenylacetate  (cytosol)
   Genes: UEM_RS13915

10. amidase (AMID4), EC 3.5.1.4
   Acetamide + H2O => Acetate + Ammonium  (cytosol)
   Genes: UEM_RS13915

11. amidase (AMID5), EC 3.5.1.4
   Acrylamide + H2O => acrylate + Ammonium  (cytosol)
   Genes: UEM_RS13915

12. Arginine deiminase (ARGDA), EC 3.5.3.6
   L-arginine + H2O => L-citrulline + Ammonium  (cytosol)
   Genes: UEM_RS16900

13. arginine decarboxylase (ARGDC), EC 4.1.1.19
   L-arginine + H+ => agmatinium(2+) + CO2  (cytosol)
   Genes: UEM_RS06050

14. agmatinase (AGMT), EC 3.5.3.11
   agmatinium(2+) + H2O => Putrescine + Urea  (cytosol)

15. urease (UREA), EC 3.5.1.5
   H2O + 2 H+ + Urea => CO2 + 2 Ammonium  (cytosol)
   Genes: (UEM_RS15190 and UEM_RS15185 and UEM_RS15180) or (UEM_RS15210 and UEM_RS15195 and UEM_RS15205 and UEM_RS15200)

16. Carbamate kinase (CBMKr), EC 2.7.2.2
   ATP + CO2 + Ammonium <=> ADP + Carbamoyl phosphate + 2 H+  (cytosol)
   Genes: UEM_RS16885 or UEM_RS09270

17. L-Erythro-4-Hydroxyglutamate:2-Oxoglutarate Aminotransferase (EHGLAT), EC 2.6.1.1
   2-Oxoglutarate + erythro-4-hydroxy-L-glutamate(1-) => 4-hydroxy-2-oxoglutarate(2-) + L-glutamate  (cytosol)
   Genes: UEM_RS13550

18. methylthioadenosine nucleosidase (MTAN), EC 3.2.2.16
   5-Methylthioadenosine + H2O => 5-Methylthio-D-ribose + Adenine  (cytosol)
   Genes: UEM_RS11435 and UEM_RS11435

19. Nitric Oxide Synthase (Intermediate Forming) (NOS1), EC 1.14.13.39
   L-arginine + H+ + NADPH + O2 => H2O + NADP+ + N-(omega)-Hydroxyarginine  (cytosol)
   Genes: UEM_RS13445

20. N-(omega)-Hydroxyarginine,NADPH:oxygen oxidoreductase (nitric-oxide-forming) (NWHARGOX), EC 1.14.13.165
   NADPH + 2 N-(omega)-Hydroxyarginine + 2 O2 => 2 L-citrulline + 2 H2O + H+ + NADP+ + 2 Nitric oxide  (cytosol)
   Genes: UEM_RS13445

21. L-ProlineNADP+ 5-oxidoreductase (P5CRyr), EC 1.5.1.2
   NADP+ + L-proline <=> 1-Pyrroline-5-carboxylate + 2 H+ + NADPH  (cytosol)
   Genes: UEM_RS10925

22. L-ProlineNAD+ 5-Oxidoreductase (PRO1x), EC 1.5.1.2, 1.5.99.8
   NAD+ + L-proline => 1-Pyrroline-5-carboxylate + 2 H+ + NADH  (cytosol)
   Genes: UEM_RS10925

23. Proline Dehydrogenase (PROD2), EC 1.5.-.-, 1.5.99.8
   FAD + L-proline => 1-Pyrroline-5-carboxylate + FADH2 + H+  (cytosol)
   Genes: UEM_RS12230

24. Proline dehydrogenase (trans-4-Hydroxy-L-proline) (PROD3), EC 1.5.99.8
   trans-4-hydroxy-L-proline + FAD <=> L-1-Pyrroline-3-hydroxy-5-carboxylate + FADH2 + H+  (cytosol)
   Genes: UEM_RS12230

25. Spermidine acetyltransferase (SPMDAT1), EC 2.3.1.57
   Acetyl-CoA + Spermidine => N(1)-acetylspermidinium(2+) + CoA + H+  (cytosol)
   Genes: UEM_RS17420

26. Spermidine acetyltransferase (N8) (SPMDAT2), EC 2.3.1.57, 2.6.1.29
   Acetyl-CoA + Spermidine => CoA + H+ + N(8)-acetylspermidinium(2+)  (cytosol)
   Genes: UEM_RS17420

Genes: 1158503.3.131_19_1.peg, 1158503.3.132_7.peg, UEM_RS11485, UEM_RS07280, UEM_RS11490, UEM_RS07275, UEM_RS13915, UEM_RS16900, UEM_RS06050, UEM_RS16885, UEM_RS09270, UEM_RS13550, UEM_RS11435, UEM_RS13445, UEM_RS04735, 1158503.3.1949_17.peg, UEM_RS10925, UEM_RS12230, UEM_RS17420, UEM_RS15190, UEM_RS15185, UEM_RS15180, UEM_RS15210, UEM_RS15195, UEM_RS15205, UEM_RS15200